A KEGG organism pathway
Organism: Staphylococcus aureus subsp. aureus SA957 (CA-MRSA) (Prokaryotes > Bacteria > Bacilli > Staphylococcus) (part 3 of 6)
Genes are placed on KEGG's reference pathway by orthology. The organism may not use every step.

## Reaction sequence 33
2) UDP-2-acetamido-2,6-dideoxy-beta-L-arabino-hexos-4-ulose <=> UDP-2-acetamido-2,6-dideoxy-beta-L-lyxo-4-hexulose (R12553, EC 1.1.1.367). Catalysed by UDP-2-acetamido-2,6-beta-L-arabino-hexul-4-ose reductase: capF (SA957_0136).
3) UDP-2-acetamido-2,6-dideoxy-beta-L-lyxo-4-hexulose <=> UDP-2-acetamido-2,6-dideoxy-beta-L-talose. UDP-2-acetamido-2,6-dideoxy-beta-L-lyxo-4-hexulose + NADPH + H+ <=> UDP-2-acetamido-2,6-dideoxy-beta-L-talose + NADP+ (R12552, EC 1.1.1.367). Catalysed by UDP-2-acetamido-2,6-beta-L-arabino-hexul-4-ose reductase: capF.
4) UDP-2-acetamido-2,6-dideoxy-beta-L-talose <=> UDP-N-acetyl-beta-L-fucosamine (R10676, EC 5.1.3.28). Catalysed by UDP-N-acetyl-L-fucosamine synthase: capG (SA957_0137).

## Reaction sequence 34
1) L-Ornithine <=> L-Glutamate 5-semialdehyde. L-Ornithine + 2-Oxoglutarate <=> L-Glutamate 5-semialdehyde + L-Glutamate (R00667, EC 2.6.1.13). Catalysed by ornithine--oxo-acid transaminase: SA957_0164, rocD (SA957_0839).
2) L-Glutamate 5-semialdehyde <=> (S)-1-Pyrroline-5-carboxylate. L-Glutamate 5-semialdehyde <=> (S)-1-Pyrroline-5-carboxylate + H2O (R03314). Non-enzymatic.
3) (S)-1-Pyrroline-5-carboxylate <=> L-Proline. L-Proline + NAD+ <=> (S)-1-Pyrroline-5-carboxylate + NADH + H+ (R01248, EC 1.5.1.2). Catalysed by pyrroline-5-carboxylate reductase: SA957_1458. Alternatively: L-Proline + NADP+ <=> (S)-1-Pyrroline-5-carboxylate + NADPH + H+ (R01251, EC 1.5.1.2). Catalysed by pyrroline-5-carboxylate reductase: SA957_1458.
4) L-Proline <=> (S)-1-Pyrroline-5-carboxylate. L-Proline + Quinone <=> (S)-1-Pyrroline-5-carboxylate + Hydroquinone (R01253, EC 1.5.5.2). Catalysed by proline dehydrogenase: SA957_1710.

## Reaction sequence 35
1) 5-(2-Hydroxyethyl)-4-methylthiazole <=> 4-Methyl-5-(2-phosphooxyethyl)thiazole. ATP + 5-(2-Hydroxyethyl)-4-methylthiazole <=> ADP + 4-Methyl-5-(2-phosphooxyethyl)thiazole (R04448, EC 2.7.1.50). Catalysed by hydroxyethylthiazole kinase: thiM (SA957_1933).
2) New starting compound: 4-Amino-5-hydroxymethyl-2-methylpyrimidine <=> 4-Amino-2-methyl-5-(phosphooxymethyl)pyrimidine. ATP + 4-Amino-5-hydroxymethyl-2-methylpyrimidine <=> ADP + 4-Amino-2-methyl-5-(phosphooxymethyl)pyrimidine (R03471, EC 2.7.1.49). Catalysed by hydroxymethylpyrimidine/phosphomethylpyrimidine kinase: thiD (SA957_1934).
3) 4-Amino-2-methyl-5-(phosphooxymethyl)pyrimidine <=> 4-Amino-5-hydroxymethyl-2-methylpyrimidine diphosphate. ATP + 4-Amino-2-methyl-5-(phosphooxymethyl)pyrimidine <=> ADP + 4-Amino-5-hydroxymethyl-2-methylpyrimidine diphosphate (R04509, EC 2.7.4.7). Catalysed by hydroxymethylpyrimidine/phosphomethylpyrimidine kinase: thiD.
4) 4-Amino-5-hydroxymethyl-2-methylpyrimidine diphosphate + 4-Methyl-5-(2-phosphooxyethyl)thiazole <=> Thiamin monophosphate. 4-Amino-5-hydroxymethyl-2-methylpyrimidine diphosphate + 4-Methyl-5-(2-phosphooxyethyl)thiazole <=> Diphosphate + Thiamin monophosphate (R03223, EC 2.5.1.3). Catalysed by thiamine-phosphate pyrophosphorylase: thiE (SA957_1932).

## Reaction sequence 36
1) Dimethylallyl diphosphate + Isopentenyl diphosphate <=> Geranyl diphosphate. Dimethylallyl diphosphate + Isopentenyl diphosphate <=> Diphosphate + Geranyl diphosphate (R01658, EC 2.5.1.1). Catalysed by geranylgeranyl diphosphate synthase, type II: SA957_1476.
2) Geranyl diphosphate + Isopentenyl diphosphate <=> trans,trans-Farnesyl diphosphate. Geranyl diphosphate + Isopentenyl diphosphate <=> Diphosphate + trans,trans-Farnesyl diphosphate (R02003, EC 2.5.1.10). Catalysed by geranylgeranyl diphosphate synthase, type II: SA957_1476.
3) trans,trans-Farnesyl diphosphate + Isopentenyl diphosphate <=> Geranylgeranyl diphosphate. trans,trans-Farnesyl diphosphate + Isopentenyl diphosphate <=> Diphosphate + Geranylgeranyl diphosphate (R02061, EC 2.5.1.29). Catalysed by geranylgeranyl diphosphate synthase, type II: SA957_1476.

## Reaction sequence 37
1) alpha-D-Glucose <=> alpha-D-Glucose 6-phosphate. Reaction R01786 (glkA), as in step 1 of reaction sequence 7.
2) alpha-D-Glucose 6-phosphate <=> D-Glucose 1-phosphate. D-Glucose 1-phosphate <=> alpha-D-Glucose 6-phosphate (R00959, EC 5.4.2.2). Catalysed by phosphoglucomutase: SA957_2325.
3) D-Glucose 1-phosphate <=> UDP-glucose. UTP + D-Glucose 1-phosphate <=> Diphosphate + UDP-glucose (R00289, EC 2.7.7.9). Catalysed by UTP--glucose-1-phosphate uridylyltransferase: gtaB (SA957_2332).

## Reaction sequence 38
1) Choline <=> Betaine aldehyde. Choline + Acceptor <=> Betaine aldehyde + Reduced acceptor (R01025, EC 1.1.99.1). Catalysed by choline dehydrogenase: cudB (SA957_2450).
2) Betaine aldehyde <=> Betaine. Betaine aldehyde + NAD+ + H2O <=> Betaine + NADH + 2 H+ (R02565, EC 1.2.1.8). Catalysed by betaine-aldehyde dehydrogenase: cudA (SA957_2451). Alternatively: Betaine aldehyde + NADP+ + H2O <=> Betaine + NADPH + 2 H+ (R02566, EC 1.2.1.8). Catalysed by betaine-aldehyde dehydrogenase: cudA.

## Reaction sequence 39
1) Pyruvate + Thiamin diphosphate => 2-(alpha-Hydroxyethyl)thiamine diphosphate. Pyruvate + Thiamin diphosphate <=> 2-(alpha-Hydroxyethyl)thiamine diphosphate + CO2 (R00014, EC 1.2.4.1, 2.2.1.6). Catalysed by pyruvate dehydrogenase E1 component subunit alpha: pdhA (SA957_0979); pyruvate dehydrogenase E1 component subunit beta: pdhB (SA957_0980); acetolactate synthase I/II/III large subunit: ilvB, SA957_2045; acetolactate synthase I/III small subunit: SA957_1896.
2) 2-(alpha-Hydroxyethyl)thiamine diphosphate + Enzyme N6-(lipoyl)lysine <=> [Dihydrolipoyllysine-residue acetyltransferase] S-acetyldihydrolipoyllysine + Thiamin diphosphate (R03270, EC 1.2.4.1). Catalysed by pyruvate dehydrogenase E1 component subunit alpha: pdhA; pyruvate dehydrogenase E1 component subunit beta: pdhB.
3) [Dihydrolipoyllysine-residue acetyltransferase] S-acetyldihydrolipoyllysine => Acetyl-CoA + Enzyme N6-(dihydrolipoyl)lysine. Acetyl-CoA + Enzyme N6-(dihydrolipoyl)lysine <=> CoA + [Dihydrolipoyllysine-residue acetyltransferase] S-acetyldihydrolipoyllysine (R02569, EC 2.3.1.12). Catalysed by pyruvate dehydrogenase E2 component (dihydrolipoyllysine-residue acetyltransferase): pdhC (SA957_0981).
* Alternative to steps 1-3: Pyruvate <=> Acetyl-CoA. Pyruvate + CoA + NAD+ <=> Acetyl-CoA + CO2 + NADH + H+ (R00209, EC 1.2.1.104). Catalysed by pyruvate dehydrogenase E1 component subunit alpha: pdhA; pyruvate dehydrogenase E1 component subunit beta: pdhB; dihydrolipoyl dehydrogenase: pdhD, bfmBC; pyruvate dehydrogenase E2 component (dihydrolipoyllysine-residue acetyltransferase): pdhC. Alternatively: 2 Reduced ferredoxin + Acetyl-CoA + CO2 + 2 H+ <=> 2 Oxidized ferredoxin + Pyruvate + CoA (R01196, EC 1.2.7.11). Catalysed by 2-oxoglutarate/2-oxoacid ferredoxin oxidoreductase subunit alpha: SA957_1177; 2-oxoglutarate/2-oxoacid ferredoxin oxidoreductase subunit beta: SA957_1178.
4) Enzyme N6-(dihydrolipoyl)lysine <=> Enzyme N6-(lipoyl)lysine. Reaction R07618 (pdhD, bfmBC), as in step 6 of reaction sequence 2.

## Reaction sequence 40
1) Carbamoyl phosphate + L-Ornithine <=> L-Citrulline. Carbamoyl phosphate + L-Ornithine <=> Orthophosphate + L-Citrulline (R01398, EC 2.1.3.3). Catalysed by ornithine carbamoyltransferase: otc (SA957_1053), arcB (SA957_2474).
2) L-Citrulline + L-Aspartate <=> N-(L-Arginino)succinate. ATP + L-Citrulline + L-Aspartate <=> AMP + Diphosphate + N-(L-Arginino)succinate (R01954, EC 6.3.4.5). Catalysed by argininosuccinate synthase: argG (SA957_0843).
3) N-(L-Arginino)succinate <=> L-Arginine + Fumarate. N-(L-Arginino)succinate <=> Fumarate + L-Arginine (R01086, EC 4.3.2.1). Catalysed by argininosuccinate lyase: argH (SA957_0842).

## Reaction sequence 41
1) L-Ornithine <=> D-Ornithine (R00672, EC 5.1.1.12). Catalysed by ornithine racemase: SA957_2017.
2) D-Ornithine + Citrate <=> N5-Citryl-D-ornithine. D-Ornithine + Citrate + ATP <=> N5-Citryl-D-ornithine + AMP + Diphosphate (R12353, EC 6.3.2.58). Catalysed by D-ornithine---citrate ligase: SA957_2020.
3) N5-Citryl-D-ornithine + Citrate <=> Staphyloferrin A. N5-Citryl-D-ornithine + Citrate + ATP <=> Staphyloferrin A + AMP + Diphosphate (R12354, EC 6.3.2.57). Catalysed by staphyloferrin A synthase: SA957_2018.

## Reaction sequence 42
1) Octanoyl-[acp] <=> [Glycine cleavage system H]-N6-octanoyl-L-lysine. Octanoyl-[acp] + Glycine cleavage system H <=> [Glycine cleavage system H]-N6-octanoyl-L-lysine + Acyl-carrier protein (R12428, EC 2.3.1.181). Catalysed by lipoyl(octanoyl) transferase: SA957_1487.
2) [Glycine cleavage system H]-N6-octanoyl-L-lysine <=> Dihydrolipoylprotein. [Glycine cleavage system H]-N6-octanoyl-L-lysine + [Fe-S] cluster scaffold protein carrying a [4Fe-4S]2+ cluster + 2 S-Adenosyl-L-methionine + 2 Reduced [2Fe-2S] ferredoxin + 8 H+ <=> Dihydrolipoylprotein + [Fe-S] cluster scaffold protein + 2 Hydrogen sulfide + 4 Fe2+ + 2 L-Methionine + 2 5'-Deoxyadenosine + 2 Oxidized [2Fe-2S] ferredoxin (R12424, EC 2.8.1.8). Catalysed by lipoyl synthase: lipA (SA957_0807).
3) Dihydrolipoylprotein <=> Enzyme N6-(dihydrolipoyl)lysine. Dihydrolipoylprotein + Lipoyl-carrier protein E2 <=> Glycine cleavage system H + Enzyme N6-(dihydrolipoyl)lysine (R12432, EC 2.3.1.204). Catalysed by lipoyl-[GcvH]:protein N-lipoyltransferase: SA957_0545.

## Reaction sequence 43
1) L-Histidine <=> D-Histidine (R12313, EC 5.1.1.24). Catalysed by histidine racemase: SA957_2302.
2) D-Histidine <=> (2S)-2-Amino-4-{[(1R)-1-carboxy-2-(1H-imidazol-4-yl)ethyl]amino}butanoate. S-Adenosyl-L-methionine + D-Histidine <=> (2S)-2-Amino-4-{[(1R)-1-carboxy-2-(1H-imidazol-4-yl)ethyl]amino}butanoate + 5'-Methylthioadenosine (R12341, EC 2.5.1.152). Catalysed by histidine 2-aminobutanoyltransferase: SA957_2301.
3) (2S)-2-Amino-4-{[(1R)-1-carboxy-2-(1H-imidazol-4-yl)ethyl]amino}butanoate <=> Staphylopine. Staphylopine + NADP+ + H2O <=> (2S)-2-Amino-4-{[(1R)-1-carboxy-2-(1H-imidazol-4-yl)ethyl]amino}butanoate + Pyruvate + NADPH + H+ (R12237, EC 1.5.1.52). Catalysed by staphylopine/pseudopaline/yersinopine dehydrogenase: SA957_2300.

## Reaction sequence 44
1) L-Serine <=> O-Acetyl-L-serine. L-Serine + Acetyl-CoA <=> O-Acetyl-L-serine + CoA (R00586, EC 2.3.1.30). Catalysed by serine O-acetyltransferase: cysE (SA957_0483).
2) O-Acetyl-L-serine + Hydrogen sulfide <=> L-Cysteine. O-Acetyl-L-serine + Hydrogen sulfide <=> L-Cysteine + Acetate (R00897, EC 2.5.1.47). Catalysed by cysteine synthase: SA957_0467.

## Reaction sequence 45
1) Acetyl-CoA <=> Acetyl phosphate. Acetyl-CoA + Orthophosphate <=> CoA + Acetyl phosphate (R00230, EC 2.3.1.8). Catalysed by phosphate acetyltransferase: pta (SA957_0544).
2) Acetyl phosphate <=> Acetate. ATP + Acetate <=> ADP + Acetyl phosphate (R00315, EC 2.7.2.1). Catalysed by acetate kinase: ackA (SA957_1655).

## Reaction sequence 46
1) UDP-N-acetyl-alpha-D-glucosamine <=> UDP-N-acetyl-D-mannosamine (R00420, EC 5.1.3.14). Catalysed by UDP-N-acetylglucosamine 2-epimerase (non-hydrolysing): capP (SA957_0146), mnaA (SA957_1954).
2) UDP-N-acetyl-D-mannosamine <=> UDP-N-acetyl-D-mannosaminouronate. UDP-N-acetyl-D-mannosamine + 2 NAD+ + H2O <=> UDP-N-acetyl-D-mannosaminouronate + 2 NADH + 2 H+ (R03317, EC 1.1.1.336). Catalysed by UDP-N-acetyl-D-mannosaminuronic acid dehydrogenase: capO (SA957_0145).

## Reaction sequence 47 (genes listed for only part of it)
1) 5-Phospho-alpha-D-ribose 1-diphosphate <=> 1-(5-Phospho-D-ribosyl)-ATP. 1-(5-Phospho-D-ribosyl)-ATP + Diphosphate <=> ATP + 5-Phospho-alpha-D-ribose 1-diphosphate (R01071, EC 2.4.2.17). Catalysed by ATP phosphoribosyltransferase: hisG (SA957_2521).
2) 1-(5-Phospho-D-ribosyl)-ATP <=> Phosphoribosyl-AMP. 1-(5-Phospho-D-ribosyl)-ATP + H2O <=> Phosphoribosyl-AMP + Diphosphate (R04035, EC 3.6.1.31). Catalysed by phosphoribosyl-AMP cyclohydrolase / phosphoribosyl-ATP pyrophosphohydrolase: hisIE (SA957_2514).
3) Phosphoribosyl-AMP <=> 5-(5-Phospho-D-ribosylaminoformimino)-1-(5-phosphoribosyl)-imidazole-4-carboxamide. Phosphoribosyl-AMP + H2O <=> 5-(5-Phospho-D-ribosylaminoformimino)-1-(5-phosphoribosyl)-imidazole-4-carboxamide (R04037, EC 3.5.4.19). Catalysed by phosphoribosyl-AMP cyclohydrolase / phosphoribosyl-ATP pyrophosphohydrolase: hisIE.
4) 5-(5-Phospho-D-ribosylaminoformimino)-1-(5-phosphoribosyl)-imidazole-4-carboxamide <=> N-(5'-Phospho-D-1'-ribulosylformimino)-5-amino-1-(5''-phospho-D-ribosyl)-4-imidazolecarboxamide (R04640, EC 5.3.1.16). Catalysed by phosphoribosylformimino-5-aminoimidazole carboxamide ribotide isomerase: hisA (SA957_2516).
5) N-(5'-Phospho-D-1'-ribulosylformimino)-5-amino-1-(5''-phospho-D-ribosyl)-4-imidazolecarboxamide <=> D-erythro-1-(Imidazol-4-yl)glycerol 3-phosphate. N-(5'-Phospho-D-1'-ribulosylformimino)-5-amino-1-(5''-phospho-D-ribosyl)-4-imidazolecarboxamide + L-Glutamine <=> D-erythro-1-(Imidazol-4-yl)glycerol 3-phosphate + 1-(5'-Phosphoribosyl)-5-amino-4-imidazolecarboxamide + L-Glutamate (R04558, EC 4.3.2.10). Catalysed by imidazole glycerol-phosphate synthase subunit HisF: hisF (SA957_2515); imidazole glycerol-phosphate synthase subunit HisH: hisH (SA957_2517).
6) D-erythro-1-(Imidazol-4-yl)glycerol 3-phosphate <=> 3-(Imidazol-4-yl)-2-oxopropyl phosphate. D-erythro-1-(Imidazol-4-yl)glycerol 3-phosphate <=> 3-(Imidazol-4-yl)-2-oxopropyl phosphate + H2O (R03457, EC 4.2.1.19). Catalysed by imidazoleglycerol-phosphate dehydratase: hisB (SA957_2518).
7) 3-(Imidazol-4-yl)-2-oxopropyl phosphate <=> L-Histidinol phosphate. L-Histidinol phosphate + 2-Oxoglutarate <=> 3-(Imidazol-4-yl)-2-oxopropyl phosphate + L-Glutamate (R03243, EC 2.6.1.9). Catalysed by histidinol-phosphate aminotransferase: SA957_0679, hisC (SA957_2519).
8) L-Histidinol phosphate <=> L-Histidinol. Reaction R03013. No gene is listed for this step.
9) L-Histidinol <=> L-Histidinal. L-Histidinol + NAD+ <=> L-Histidinal + NADH + H+ (R03012, EC 1.1.1.23). Catalysed by histidinol dehydrogenase: hisD (SA957_2520).
10) L-Histidinal <=> L-Histidine. L-Histidinal + H2O + NAD+ <=> L-Histidine + NADH + H+ (R01163, EC 1.1.1.23). Catalysed by histidinol dehydrogenase: hisD.

## Reaction sequence 48 (genes listed for only part of it)
1) L-Glutamate <=> L-Glutamyl-tRNA(Glu). tRNA(Glu) + L-Glutamate + ATP <=> L-Glutamyl-tRNA(Glu) + Diphosphate + AMP (R05578, EC 6.1.1.24). Catalysed by nondiscriminating glutamyl-tRNA synthetase: gltX (SA957_0482).
2) L-Glutamyl-tRNA(Glu) <=> (S)-4-Amino-5-oxopentanoate. Reaction R04109 (hemA), as in step 1 of reaction sequence 12.
3) (S)-4-Amino-5-oxopentanoate <=> 5-Aminolevulinate. Reaction R02272 (hemL, SA957_1788), as in step 2 of reaction sequence 12.
4) 5-Aminolevulinate <=> Porphobilinogen. Reaction R00036 (hemB), as in step 3 of reaction sequence 12.
5) Porphobilinogen <=> Hydroxymethylbilane. Reaction R00084 (hemC), as in step 4 of reaction sequence 12.
6) Hydroxymethylbilane <=> Uroporphyrinogen III. Reaction R03165 (hemD), as in step 5 of reaction sequence 12.
7) Uroporphyrinogen III <=> Coproporphyrinogen III. Reaction R03197 (hemE), as in step 6 of reaction sequence 12.
8) Coproporphyrinogen III <=> Protoporphyrinogen IX. Reaction R03220 or R06895. No gene is listed for this step.
9) Protoporphyrinogen IX <=> Protoporphyrin. Protoporphyrinogen IX + 3 Oxygen <=> Protoporphyrin + 3 Hydrogen peroxide (R03222, EC 1.3.3.4). Catalysed by protoporphyrinogen/coproporphyrinogen III oxidase: hemY.
10) Protoporphyrin <=> Heme. Protoporphyrin + Fe2+ <=> Heme + 2 H+ (R00310, EC 4.98.1.1). Catalysed by protoporphyrin/coproporphyrin ferrochelatase: hemH.

## Reaction sequence 49 (genes listed for only part of it)
1) L-Aspartate <=> 4-Phospho-L-aspartate. Reaction R00480 (SA957_1221, lysC), as in step 1 of reaction sequence 8.
2) 4-Phospho-L-aspartate <=> L-Aspartate 4-semialdehyde. Reaction R02291 (asd), as in step 2 of reaction sequence 8.
3) L-Aspartate 4-semialdehyde <=> (2S,4S)-4-Hydroxy-2,3,4,5-tetrahydrodipicolinate. L-Aspartate 4-semialdehyde + Pyruvate <=> (2S,4S)-4-Hydroxy-2,3,4,5-tetrahydrodipicolinate + H2O (R10147, EC 4.3.3.7). Catalysed by 4-hydroxy-tetrahydrodipicolinate synthase: dapA (SA957_1285).
4) (2S,4S)-4-Hydroxy-2,3,4,5-tetrahydrodipicolinate <=> 2,3,4,5-Tetrahydrodipicolinate. 2,3,4,5-Tetrahydrodipicolinate + NAD+ + H2O <=> (2S,4S)-4-Hydroxy-2,3,4,5-tetrahydrodipicolinate + NADH + H+ (R04198, EC 1.17.1.8). Catalysed by 4-hydroxy-tetrahydrodipicolinate reductase: dapB (SA957_1286). Alternatively: 2,3,4,5-Tetrahydrodipicolinate + NADP+ + H2O <=> (2S,4S)-4-Hydroxy-2,3,4,5-tetrahydrodipicolinate + NADPH + H+ (R04199, EC 1.17.1.8). Catalysed by 4-hydroxy-tetrahydrodipicolinate reductase: dapB.
5) 2,3,4,5-Tetrahydrodipicolinate <=> N-Acetyl-L-2-amino-6-oxopimelate. 2,3,4,5-Tetrahydrodipicolinate + Acetyl-CoA + H2O <=> N-Acetyl-L-2-amino-6-oxopimelate + CoA (R04364, EC 2.3.1.89). Catalysed by tetrahydrodipicolinate N-acetyltransferase: dapD (SA957_1287).
6) N-Acetyl-L-2-amino-6-oxopimelate <=> N6-Acetyl-LL-2,6-diaminoheptanedioate. N6-Acetyl-LL-2,6-diaminoheptanedioate + 2-Oxoglutarate <=> N-Acetyl-L-2-amino-6-oxopimelate + L-Glutamate (R04467, EC 2.6.1.-). Catalysed by aminotransferase: SA957_0935.
7) N6-Acetyl-LL-2,6-diaminoheptanedioate <=> LL-2,6-Diaminoheptanedioate. Reaction R02733. No gene is listed for this step.
8) LL-2,6-Diaminoheptanedioate <=> meso-2,6-Diaminoheptanedioate. Reaction R02735. No gene is listed for this step.
9) meso-2,6-Diaminoheptanedioate <=> L-Lysine. meso-2,6-Diaminoheptanedioate <=> L-Lysine + CO2 (R00451, EC 4.1.1.20). Catalysed by diaminopimelate decarboxylase: lysA (SA957_1290).

## Reaction sequence 50 (genes listed for only part of it)
1) Malonyl-[acyl-carrier protein] <=> Malonyl-[acp] methyl ester. Reaction R09543. No gene is listed for this step.
2) Malonyl-[acp] methyl ester <=> 3-Ketoglutaryl-[acp] methyl ester. Malonyl-[acp] methyl ester + Malonyl-[acyl-carrier protein] <=> 3-Ketoglutaryl-[acp] methyl ester + CO2 + Acyl-carrier protein (R10115, EC 2.3.1.179). Catalysed by 3-oxoacyl-[acyl-carrier-protein] synthase II: fabF.
3) 3-Ketoglutaryl-[acp] methyl ester <=> 3-Hydroxyglutaryl-[acp] methyl ester. 3-Ketoglutaryl-[acp] methyl ester + NADPH + H+ <=> 3-Hydroxyglutaryl-[acp] methyl ester + NADP+ (R10116, EC 1.1.1.100). Catalysed by 3-oxoacyl-[acyl-carrier protein] reductase: fabG, SA957_1168.
4) 3-Hydroxyglutaryl-[acp] methyl ester <=> Enoylglutaryl-[acp] methyl ester. 3-Hydroxyglutaryl-[acp] methyl ester <=> Enoylglutaryl-[acp] methyl ester + H2O (R10117, EC 4.2.1.59). Catalysed by 3-hydroxyacyl-[acyl-carrier-protein] dehydratase: fabZ.
5) Enoylglutaryl-[acp] methyl ester <=> Glutaryl-[acp] methyl ester. Enoylglutaryl-[acp] methyl ester + NADPH + H+ <=> Glutaryl-[acp] methyl ester + NADP+ (R10118, EC 1.3.1.10). Catalysed by enoyl-[acyl-carrier protein] reductase I: fabI.
6) Glutaryl-[acp] methyl ester <=> 3-Ketopimeloyl-[acp] methyl ester. Glutaryl-[acp] methyl ester + Malonyl-[acyl-carrier protein] <=> 3-Ketopimeloyl-[acp] methyl ester + CO2 + Acyl-carrier protein (R10119, EC 2.3.1.179). Catalysed by 3-oxoacyl-[acyl-carrier-protein] synthase II: fabF.
7) 3-Ketopimeloyl-[acp] methyl ester <=> 3-Hydroxypimeloyl-[acp] methyl ester. 3-Ketopimeloyl-[acp] methyl ester + NADPH + H+ <=> 3-Hydroxypimeloyl-[acp] methyl ester + NADP+ (R10120, EC 1.1.1.100). Catalysed by 3-oxoacyl-[acyl-carrier protein] reductase: fabG, SA957_1168.
8) 3-Hydroxypimeloyl-[acp] methyl ester <=> Enoylpimeloyl-[acp] methyl ester. 3-Hydroxypimeloyl-[acp] methyl ester <=> Enoylpimeloyl-[acp] methyl ester + H2O (R10121, EC 4.2.1.59). Catalysed by 3-hydroxyacyl-[acyl-carrier-protein] dehydratase: fabZ.
9) Enoylpimeloyl-[acp] methyl ester <=> Pimeloyl-[acyl-carrier protein] methyl ester. Enoylpimeloyl-[acp] methyl ester + NADPH + H+ <=> Pimeloyl-[acyl-carrier protein] methyl ester + NADP+ (R10122, EC 1.3.1.10). Catalysed by enoyl-[acyl-carrier protein] reductase I: fabI.
10) Pimeloyl-[acyl-carrier protein] methyl ester <=> Pimeloyl-[acyl-carrier protein]. Reaction R09725. No gene is listed for this step.

## Reaction sequence 51 (genes listed for only part of it)
1) L-Glutamyl-tRNA(Glu) <=> (S)-4-Amino-5-oxopentanoate. Reaction R04109 (hemA), as in step 1 of reaction sequence 12.
2) (S)-4-Amino-5-oxopentanoate <=> 5-Aminolevulinate. Reaction R02272 (hemL, SA957_1788), as in step 2 of reaction sequence 12.
3) 5-Aminolevulinate <=> Porphobilinogen. Reaction R00036 (hemB), as in step 3 of reaction sequence 12.
4) Porphobilinogen <=> Hydroxymethylbilane. Reaction R00084 (hemC), as in step 4 of reaction sequence 12.
5) Hydroxymethylbilane <=> Uroporphyrinogen III. Reaction R03165 (hemD), as in step 5 of reaction sequence 12.
6) Uroporphyrinogen III <=> Precorrin 2. 2 S-Adenosyl-L-methionine + Uroporphyrinogen III <=> 2 S-Adenosyl-L-homocysteine + Precorrin 2 (R03194, EC 2.1.1.107). Catalysed by uroporphyrin-III C-methyltransferase: SA957_2231.
7) Precorrin 2 <=> Sirohydrochlorin. Precorrin 2 + NAD+ <=> Sirohydrochlorin + NADH + H+ (R03947, EC 1.3.1.76). Catalysed by precorrin-2 dehydrogenase: SA957_2458.
8) Sirohydrochlorin <=> Siroheme. Reaction R02864. No gene is listed for this step.

## Reaction sequence 52
1) L-Glutamine <=> Carbamoyl phosphate. 2 ATP + L-Glutamine + HCO3- + H2O <=> 2 ADP + Orthophosphate + L-Glutamate + Carbamoyl phosphate (R00575, EC 6.3.5.5). Catalysed by carbamoyl-phosphate synthase large subunit: pyrAB (SA957_1090); carbamoyl-phosphate synthase small subunit: pyrAA (SA957_1089).
2) Carbamoyl phosphate <=> N-Carbamoyl-L-aspartate. Carbamoyl phosphate + L-Aspartate <=> Orthophosphate + N-Carbamoyl-L-aspartate (R01397, EC 2.1.3.2). Catalysed by aspartate carbamoyltransferase catalytic subunit: pyrB (SA957_1087).
3) N-Carbamoyl-L-aspartate <=> (S)-Dihydroorotate. (S)-Dihydroorotate + H2O <=> N-Carbamoyl-L-aspartate (R01993, EC 3.5.2.3). Catalysed by dihydroorotase: pyrC (SA957_1088).
4) (S)-Dihydroorotate <=> Orotate. (S)-Dihydroorotate + Fumarate <=> Orotate + Succinate (R01867, EC 1.3.98.1). Catalysed by dihydroorotate dehydrogenase (fumarate): SA957_2427.
5) Orotate + 5-Phospho-alpha-D-ribose 1-diphosphate <=> Orotidine 5'-phosphate. Orotidine 5'-phosphate + Diphosphate <=> Orotate + 5-Phospho-alpha-D-ribose 1-diphosphate (R01870, EC 2.4.2.10). Catalysed by orotate phosphoribosyltransferase: pyrE (SA957_1092).
6) Orotidine 5'-phosphate <=> UMP. Orotidine 5'-phosphate <=> UMP + CO2 (R00965, EC 4.1.1.23). Catalysed by orotidine-5'-phosphate decarboxylase: pyrF (SA957_1091).

## Reaction sequence 53 (genes listed for only part of it)
1) Acetyl-CoA <=> Acetoacetyl-CoA. 2 Acetyl-CoA <=> CoA + Acetoacetyl-CoA (R00238, EC 2.3.1.16, 2.3.1.9). Catalysed by acetyl-CoA C-acetyltransferase: thl (SA957_0325), SA957_0531; acetyl-CoA acyltransferase: fadA (SA957_0202).
2) Acetoacetyl-CoA + Acetyl-CoA <=> (S)-3-Hydroxy-3-methylglutaryl-CoA. (S)-3-Hydroxy-3-methylglutaryl-CoA + CoA <=> Acetyl-CoA + H2O + Acetoacetyl-CoA (R01978, EC 2.3.3.10). Catalysed by hydroxymethylglutaryl-CoA synthase: mvaS (SA957_2382).
3) (S)-3-Hydroxy-3-methylglutaryl-CoA <=> (R)-Mevalonate. Reaction R02082. No gene is listed for this step.
4) (R)-Mevalonate <=> (R)-5-Phosphomevalonate. ATP + (R)-Mevalonate <=> ADP + (R)-5-Phosphomevalonate (R02245, EC 2.7.1.36). Catalysed by mevalonate kinase: mvaK1 (SA957_0546).
5) (R)-5-Phosphomevalonate <=> (R)-5-Diphosphomevalonate. ATP + (R)-5-Phosphomevalonate <=> ADP + (R)-5-Diphosphomevalonate (R03245, EC 2.7.4.2). Catalysed by phosphomevalonate kinase: mvaK2 (SA957_0548).
6) (R)-5-Diphosphomevalonate <=> Isopentenyl diphosphate. ATP + (R)-5-Diphosphomevalonate <=> ADP + Orthophosphate + Isopentenyl diphosphate + CO2 (R01121, EC 4.1.1.33). Catalysed by diphosphomevalonate decarboxylase: mvaD (SA957_0547).
7) Isopentenyl diphosphate <=> Dimethylallyl diphosphate (R01123, EC 5.3.3.2). Catalysed by isopentenyl-diphosphate Delta-isomerase: fni (SA957_2175).

## Reaction sequence 54 (genes listed for only part of it)
1) L-Methionine <=> S-Adenosyl-L-methionine. Orthophosphate + Diphosphate + S-Adenosyl-L-methionine <=> ATP + L-Methionine + H2O (R00177, EC 2.5.1.6). Catalysed by S-adenosylmethionine synthetase: SA957_1730.
2) S-Adenosyl-L-methionine <=> S-Adenosyl-L-homocysteine. Reaction R10404. No gene is listed for this step.
3) S-Adenosyl-L-homocysteine <=> S-Ribosyl-L-homocysteine. S-Adenosyl-L-homocysteine + H2O <=> S-Ribosyl-L-homocysteine + Adenine (R00194, EC 3.2.2.9). Catalysed by adenosylhomocysteine nucleosidase: pfs (SA957_1552).
4) S-Ribosyl-L-homocysteine <=> L-Homocysteine. S-Ribosyl-L-homocysteine <=> (S)-4,5-Dihydroxypentane-2,3-dione + L-Homocysteine (R01291, EC 4.4.1.21). Catalysed by S-ribosylhomocysteine lyase: luxS (SA957_1977).
5) L-Homocysteine <=> L-Cystathionine. O-Acetyl-L-serine + L-Homocysteine <=> L-Cystathionine + Acetate (R10305, EC 2.5.1.134). Catalysed by cystathionine beta-synthase (O-acetyl-L-serine): SA957_0413.
6) L-Cystathionine <=> L-Cysteine. L-Cystathionine + H2O <=> L-Cysteine + Ammonia + 2-Oxobutanoate (R01001, EC 4.4.1.1). Catalysed by cystathionine gamma-lyase / homocysteine desulfhydrase: SA957_0414.

## Reaction sequence 55 (genes listed for only part of it)
1) UDP <=> dUDP. Reaction R02018 (SA957_0686, rir2), as in step 7 of reaction sequence 13.
2) dUDP <=> dUTP. Reaction R02331 (ndk), as in step 8 of reaction sequence 13.
3) dUTP <=> dUMP. Reaction R02100. No gene is listed for this step.
4) dUMP <=> dTMP. dUMP + 5,10-Methylenetetrahydrofolate <=> Dihydrofolate + dTMP (R02101, EC 2.1.1.45). Catalysed by thymidylate synthase: thyA (SA957_1317).
5) dTMP <=> dTDP. ATP + dTMP <=> ADP + dTDP (R02094, EC 2.7.4.9). Catalysed by dTMP kinase: tmk (SA957_0435).
6) dTDP <=> dTTP. ATP + dTDP <=> ADP + dTTP (R02093, EC 2.7.4.6). Catalysed by nucleoside-diphosphate kinase: ndk.

## Reaction sequence 56 (genes listed for only part of it)
1) Oxaloacetate + Propanoyl-CoA <=> 2-Methylcitrate. 2-Methylcitrate + CoA <=> Propanoyl-CoA + Oxaloacetate + H2O (R00931, EC 2.3.3.5). Catalysed by 2-methylcitrate synthase: citZ.
2) 2-Methylcitrate <=> 2-Methyl-trans-aconitate. Reaction R11263. No gene is listed for this step.
3) 2-Methyl-trans-aconitate <=> (Z)-But-2-ene-1,2,3-tricarboxylate. Reaction R11264. No gene is listed for this step.
4) (Z)-But-2-ene-1,2,3-tricarboxylate <=> (2S,3R)-3-Hydroxybutane-1,2,3-tricarboxylate. (2S,3R)-3-Hydroxybutane-1,2,3-tricarboxylate <=> (Z)-But-2-ene-1,2,3-tricarboxylate + H2O (R04425, EC 4.2.1.99). Catalysed by aconitate hydratase A / 2-methylisocitrate dehydratase: citB.
5) (2S,3R)-3-Hydroxybutane-1,2,3-tricarboxylate <=> Succinate. Reaction R00409. No gene is listed for this step.
6) Succinate <=> Fumarate. Reaction R02164 (sdhA, sdhB, sdhC), as in step 8 of reaction sequence 2.
7) Fumarate <=> (S)-Malate. Reaction R01082 (citG), as in step 9 of reaction sequence 2.
8) (S)-Malate <=> Oxaloacetate. Reaction R00361 (mqo1, mqo2), as in step 10 of reaction sequence 2.

## Reaction sequence 57 (genes listed for only part of it)
1) L-Glutamate <=> N-Acetyl-L-glutamate. Acetyl-CoA + L-Glutamate <=> CoA + N-Acetyl-L-glutamate (R00259, EC 2.3.1.1). Catalysed by glutamate N-acetyltransferase / amino-acid N-acetyltransferase: argJ (SA957_0162).
2) N-Acetyl-L-glutamate <=> N-Acetyl-L-glutamate 5-phosphate. ATP + N-Acetyl-L-glutamate <=> ADP + N-Acetyl-L-glutamate 5-phosphate (R02649, EC 2.7.2.8). Catalysed by acetylglutamate kinase: SA957_0161.
3) N-Acetyl-L-glutamate 5-phosphate <=> N-Acetyl-L-glutamate 5-semialdehyde. N-Acetyl-L-glutamate 5-semialdehyde + Orthophosphate + NADP+ <=> N-Acetyl-L-glutamate 5-phosphate + NADPH + H+ (R03443, EC 1.2.1.38). Catalysed by N-acetyl-gamma-glutamyl-phosphate reductase: argC (SA957_0163).
4) N-Acetyl-L-glutamate 5-semialdehyde <=> N-Acetylornithine. Reaction R02283. No gene is listed for this step.
5) N-Acetylornithine <=> L-Ornithine. N-Acetylornithine + L-Glutamate <=> L-Ornithine + N-Acetyl-L-glutamate (R02282, EC 2.3.1.35). Catalysed by glutamate N-acetyltransferase / amino-acid N-acetyltransferase: argJ.

## Reaction sequence 58
1) Chorismate <=> Prephenate (R01715, EC 5.4.99.5). Catalysed by chorismate mutase: SA957_1595; 3-deoxy-7-phosphoheptulonate synthase / chorismate mutase: SA957_1682.
2) Prephenate <=> Phenylpyruvate. Prephenate <=> Phenylpyruvate + H2O + CO2 (R01373, EC 4.2.1.51). Catalysed by prephenate dehydratase: SA957_1840.
3) Phenylpyruvate <=> L-Phenylalanine. L-Phenylalanine + 2-Oxoglutarate <=> Phenylpyruvate + L-Glutamate (R00694, EC 2.6.1.9). Catalysed by histidinol-phosphate aminotransferase: SA957_0679, hisC.

## Reaction sequence 59
1) Chorismate <=> Prephenate. Reaction R01715 (SA957_1595, SA957_1682), as in step 1 of reaction sequence 58.
2) Prephenate <=> 3-(4-Hydroxyphenyl)pyruvate. Prephenate + NAD+ <=> 3-(4-Hydroxyphenyl)pyruvate + CO2 + NADH + H+ (R01728, EC 1.3.1.12). Catalysed by prephenate dehydrogenase: SA957_1257.
3) 3-(4-Hydroxyphenyl)pyruvate <=> L-Tyrosine. L-Tyrosine + 2-Oxoglutarate <=> 3-(4-Hydroxyphenyl)pyruvate + L-Glutamate (R00734, EC 2.6.1.9). Catalysed by histidinol-phosphate aminotransferase: SA957_0679, hisC.

## Reaction sequence 60 (genes listed for only part of it)
1) Pyruvate <=> (R)-2-Methylmalate. Reaction R07399. No gene is listed for this step.
2) (R)-2-Methylmalate <=> 2-Methylmaleate. (R)-2-Methylmalate <=> 2-Methylmaleate + H2O (R03896, EC 4.2.1.35). Catalysed by 3-isopropylmalate/(R)-2-methylmalate dehydratase large subunit: leuC; 3-isopropylmalate/(R)-2-methylmalate dehydratase small subunit: leuD.
3) 2-Methylmaleate <=> D-erythro-3-Methylmalate. 2-Methylmaleate + H2O <=> D-erythro-3-Methylmalate (R03898, EC 4.2.1.35). Catalysed by 3-isopropylmalate/(R)-2-methylmalate dehydratase large subunit: leuC; 3-isopropylmalate/(R)-2-methylmalate dehydratase small subunit: leuD.
4) D-erythro-3-Methylmalate <=> 2-Oxobutanoate. 2-Oxobutanoate + CO2 + NADH + H+ <=> D-erythro-3-Methylmalate + NAD+ (R00994, EC 1.1.1.85). Catalysed by 3-isopropylmalate dehydrogenase: leuB.

## Reaction sequence 61
1) Nitrate <=> Nitrite. Nitrite + Acceptor + H2O <=> Nitrate + Reduced acceptor (R00798, EC 1.7.99.-). Catalysed by nitrate reductase / nitrite oxidoreductase, alpha subunit: narG (SA957_2230); nitrate reductase / nitrite oxidoreductase, beta subunit: narH (SA957_2229); nitrate reductase gamma subunit: narI (SA957_2227).
2) Nitrite <=> Ammonia. Ammonia + 3 NAD+ + 2 H2O <=> Nitrite + 3 NADH + 3 H+ (R00787, EC 1.7.1.4). Catalysed by nitrite reductase [NAD(P)H] small subunit: nasE (SA957_2232); nitrite reductase [NAD(P)H] large subunit: nasD (SA957_2233). Alternatively: Ammonia + 3 NADP+ + 2 H2O <=> Nitrite + 3 NADPH + 3 H+ (R00789, EC 1.7.1.4). Catalysed by nitrite reductase [NAD(P)H] small subunit: nasE; nitrite reductase [NAD(P)H] large subunit: nasD.

## Reaction sequence 62 (genes listed for only part of it)
1) Triacylglycerol <=> 1,2-Diacyl-sn-glycerol. Triacylglycerol + H2O <=> 1,2-Diacyl-sn-glycerol + Fatty acid (R02250, EC 3.1.1.3). Catalysed by triacylglycerol lipase: geh (SA957_0293), lip (SA957_2512).
2) 1,2-Diacyl-sn-glycerol <=> 1-Acylglycerol. 1,2-Diacyl-sn-glycerol + H2O <=> 1-Acylglycerol + Fatty acid (R02687, EC 3.1.1.3). Catalysed by triacylglycerol lipase: geh, lip.
3) 1-Acylglycerol <=> Glycerol. Reaction R01351. No gene is listed for this step.

## Reaction sequence 63 (genes listed for only part of it)
1) D-Galactose <=> alpha-D-Galactose (R10619, EC 5.1.3.3). Catalysed by aldose 1-epimerase: SA957_2168.
2) alpha-D-Galactose <=> alpha-D-Galactose 1-phosphate. Reaction R01092. No gene is listed for this step.
3) alpha-D-Galactose 1-phosphate + UDP-glucose <=> UDP-alpha-D-galactose + D-Glucose 1-phosphate. Reaction R00955. No gene is listed for this step.

The pathway described above: Metabolic pathways - Staphylococcus aureus subsp. aureus SA957 (CA-MRSA)
KEGG pathway sauu01100
